CHOLESTEROL METABOLISM in an organism or community that the file does not name (part 1 of 2)
Subsystem of reduced_model_S13 (LewisLabUCSD/iCHO3K), a genome-scale metabolic model of an organism or community that the file does not name. It holds 181 reactions and 31 genes.

1. C-4 sterol methyl oxidase (4,4-dimethylzymosterol) (C4STMO1r)
   3 o2 + 3 proton + 3 nicotinamide adenine dinucleotide phosphate - reduced + 4 4 dimethylzymosterol c29h48o => 4 h2o + 3 nicotinamide adenine dinucleotide phosphate + 4 methylzymosterol intermediate 1 c29h46o3  (endoplasmic reticulum)
   Genes: Msmo1 or Faxdc2

2. C-3 sterol dehydrogenase (4-methylzymosterol) (C3STDH1Pr)
   nicotinamide adenine dinucleotide phosphate + 4 methylzymosterol intermediate 1 c29h46o3 <=> co2 + proton + nicotinamide adenine dinucleotide phosphate - reduced + 4 methylzymosterol intermediate 2 c28h44o  (endoplasmic reticulum)
   Genes: Nsdhl or LOC100768776

3. C-4 methyl sterol oxidase (C4STMO2Pr)
   o2 + nicotinamide adenine dinucleotide phosphate + 4 methylzymosterol intermediate 2 c28h44o => co2 + proton + nicotinamide adenine dinucleotide phosphate - reduced + 5alpha-Cholesta-8,24-dien-3-one  (endoplasmic reticulum)
   Genes: Nsdhl

4. C-3 sterol keto reductase (zymosterol) (C3STKR2r)
   proton + nicotinamide adenine dinucleotide phosphate - reduced + 5alpha-Cholesta-8,24-dien-3-one => nicotinamide adenine dinucleotide phosphate + zymosterol c27h44o  (endoplasmic reticulum)
   Genes: Hsd17b7

5. 3-beta-hydroxysteroid-delta(8),delta(7)-isomerase (EBP1r), EC 5.3.3.5
   zymosterol c27h44o => 5alpha-cholesta-7,24-dien-3beta-ol  (endoplasmic reticulum)
   Genes: Ebp

6. Lathosterol oxidase (LSTO1r)
   o2 + proton + nicotinamide adenine dinucleotide phosphate - reduced + 5alpha-cholesta-7,24-dien-3beta-ol => 2 h2o + nicotinamide adenine dinucleotide phosphate + 7-dehydrodesmosterol  (endoplasmic reticulum)
   Genes: Sc5d

7. 7-dehydrocholesterol reductase (DHCR71r), EC 1.3.1.21
   proton + nicotinamide adenine dinucleotide phosphate - reduced + 7-dehydrodesmosterol => nicotinamide adenine dinucleotide phosphate + desmosterol; 3beta-cholesta-5,24-dien-3-ol  (endoplasmic reticulum)
   Genes: Dhcr7

8. 24-dehydrocholesterol reductase (NADPH) (r1380), EC 1.3.1.72
   proton + nicotinamide adenine dinucleotide phosphate - reduced + zymosterol c27h44o <=> nicotinamide adenine dinucleotide phosphate + 5alpha-cholest-8-en-3beta-ol  (endoplasmic reticulum)
   Genes: Dhcr24

9. 3-beta-hydroxysteroid-delta(8),delta(7)-isomerase (EBP2r), EC 5.3.3.5
   5alpha-cholest-8-en-3beta-ol <=> 5alpha-cholest-7-en-3beta-ol  (endoplasmic reticulum)
   Genes: Ebp

10. Lathosterol oxidase (LSTO2r), EC 1.14.21.6
   o2 + proton + nicotinamide adenine dinucleotide phosphate - reduced + 5alpha-cholest-7-en-3beta-ol => 2 h2o + nicotinamide adenine dinucleotide phosphate + cholesta-5,7-dien-3beta-ol  (endoplasmic reticulum)
   Genes: Sc5d or Cyp7a1

11. 7-dehydrocholesterol reductase (DHCR72r), EC 1.3.1.21
   proton + nicotinamide adenine dinucleotide phosphate - reduced + cholesta-5,7-dien-3beta-ol => nicotinamide adenine dinucleotide phosphate + chsterol c  (endoplasmic reticulum)
   Genes: Dhcr7

12. Acyl Coenzyme A:Cholesterol O-Acyltransferase (HMR_3625)
   chsterol c + lauroyl coenzyme a => coenzyme a + cholest-5-en-3beta-yl dodecanoate  (endoplasmic reticulum)
   Genes: Soat1 or Soat2

13. Steryl-Ester Acylhydrolase (HMR_3684)
   h2o + cholest-5-en-3beta-yl dodecanoate => proton + chsterol c + dodecanoic acid  (endoplasmic reticulum)
   Genes: Lipa or Cel

14. Acyl Coenzyme A:Cholesterol O-Acyltransferase (HMR_3626)
   chsterol c + tridecanoyl coenzyme a => coenzyme a + cholesterol-ester-tridec  (endoplasmic reticulum)
   Genes: Soat1 or Soat2

15. Steryl-Ester Acylhydrolase (HMR_3685)
   h2o + cholesterol-ester-tridec => proton + chsterol c + tridecanoic acid  (endoplasmic reticulum)
   Genes: Lipa or Cel

16. Acyl Coenzyme A:Cholesterol O-Acyltransferase (HMR_3627)
   chsterol c + myristoyl coenzyme a => coenzyme a + cholest-5-en-3beta-yl tetradecanoate  (endoplasmic reticulum)
   Genes: Soat1 or Soat2

17. Steryl-Ester Acylhydrolase (HMR_3686)
   h2o + cholest-5-en-3beta-yl tetradecanoate => proton + chsterol c + tetradecanoic acid  (endoplasmic reticulum)
   Genes: Lipa or Cel

18. Acyl Coenzyme A:Cholesterol O-Acyltransferase (HMR_3628)
   chsterol c + 9e-tetradecenoyl coenzyme a => coenzyme a + cholest-5-en-3b-yl (9z-tetradecenoate)  (endoplasmic reticulum)
   Genes: Soat1 or Soat2

19. Steryl-Ester Acylhydrolase (HMR_3687)
   h2o + cholest-5-en-3b-yl (9z-tetradecenoate) => proton + chsterol c + 9e-tetradecenoic acid (n-c14:1)  (endoplasmic reticulum)
   Genes: Lipa or Cel

20. Acyl Coenzyme A:Cholesterol O-Acyltransferase (HMR_3629)
   chsterol c + cis-7-tetradecenoyl-CoA => coenzyme a + cholesterol-ester-7-tetrade  (endoplasmic reticulum)
   Genes: Soat1 or Soat2

21. Steryl-Ester Acylhydrolase (HMR_3688)
   h2o + cholesterol-ester-7-tetrade => proton + chsterol c + 7z-tetradecenoic acid  (endoplasmic reticulum)
   Genes: Lipa or Cel

22. Acyl Coenzyme A:Cholesterol O-Acyltransferase (HMR_3630)
   chsterol c + (5Z)-tetradecenoyl-CoA(4-) => coenzyme a + cholesterol-ester-5-tetra  (endoplasmic reticulum)
   Genes: Soat1 or Soat2

23. Steryl-Ester Acylhydrolase (HMR_3689)
   h2o + cholesterol-ester-5-tetra => proton + chsterol c + 5z-tetradecenoic acid  (endoplasmic reticulum)
   Genes: Lipa or Cel

24. Acyl Coenzyme A:Cholesterol O-Acyltransferase (HMR_3631)
   chsterol c + pentadecanoyl coenzyme a => coenzyme a + cholest-5-en-3b-yl (pentadecanoate)  (endoplasmic reticulum)
   Genes: Soat1 or Soat2

25. Steryl-Ester Acylhydrolase (HMR_3690)
   h2o + cholest-5-en-3b-yl (pentadecanoate) => proton + chsterol c + pentadecanoic acid  (endoplasmic reticulum)
   Genes: Lipa or Cel

26. Acyl Coenzyme A:Cholesterol O-Acyltransferase (HMR_3633)
   chsterol c + 7z-hexadecenoyl coenzyme a => coenzyme a + cholesterol-ester-7-hexa  (endoplasmic reticulum)
   Genes: Soat1 or Soat2

27. Steryl-Ester Acylhydrolase (HMR_3692)
   h2o + cholesterol-ester-7-hexa => proton + chsterol c + 7z-hexadecenoic acid  (endoplasmic reticulum)
   Genes: Lipa or Cel

28. Acyl Coenzyme A:Cholesterol O-Acyltransferase (HMR_3635)
   chsterol c + heptadecanoyl coenzyme a => coenzyme a + cholest-5-en-3b-yl (heptadecanoate)  (endoplasmic reticulum)
   Genes: Soat1 or Soat2

29. Steryl-Ester Acylhydrolase (HMR_3694)
   h2o + cholest-5-en-3b-yl (heptadecanoate) => proton + chsterol c + margaric acid  (endoplasmic reticulum)
   Genes: Lipa or Cel

30. Acyl Coenzyme A:Cholesterol O-Acyltransferase (HMR_3636)
   chsterol c + 10z-heptadecenoyl coenzyme a => coenzyme a + cholest-5-en-3b-yl (9z-heptadecenoate)  (endoplasmic reticulum)
   Genes: Soat1 or Soat2

31. Steryl-Ester Acylhydrolase (HMR_3695)
   h2o + cholest-5-en-3b-yl (9z-heptadecenoate) => proton + chsterol c + 10z-heptadecenoic acid  (endoplasmic reticulum)
   Genes: Lipa or Cel

32. Acyl Coenzyme A:Cholesterol O-Acyltransferase (HMR_3637)
   chsterol c + 9z-heptadecenoyl coenzyme a => coenzyme a + cholesterol-ester-9-heptade  (endoplasmic reticulum)
   Genes: Soat1 or Soat2

33. Steryl-Ester Acylhydrolase (HMR_3696)
   h2o + cholesterol-ester-9-heptade => proton + chsterol c + 9z-heptadecenoic acid  (endoplasmic reticulum)
   Genes: Lipa or Cel

34. Acyl Coenzyme A:Cholesterol O-Acyltransferase (HMR_3639)
   chsterol c + 13z-octadecenoyl coenzyme a => coenzyme a + cholesterol-ester-13-octade  (endoplasmic reticulum)
   Genes: Soat1 or Soat2

35. Steryl-Ester Acylhydrolase (HMR_3698)
   h2o + cholesterol-ester-13-octade => proton + chsterol c + 13z-octadecenoic acid  (endoplasmic reticulum)
   Genes: Lipa or Cel

36. Acyl Coenzyme A:Cholesterol O-Acyltransferase (HMR_3640)
   chsterol c + cis-vaccenoyl CoA => coenzyme a + cholesterol-ester-cis-vac  (endoplasmic reticulum)
   Genes: Soat1 or Soat2

37. Steryl-Ester Acylhydrolase (HMR_3699)
   h2o + cholesterol-ester-cis-vac => proton + chsterol c + vaccenic acid  (endoplasmic reticulum)
   Genes: Lipa or Cel

38. Acyl Coenzyme A:Cholesterol O-Acyltransferase (HMR_3642)
   chsterol c + 9e-octadecenoic acid => coenzyme a + cholesterol-ester-9-octa  (endoplasmic reticulum)
   Genes: Soat1 or Soat2

39. Steryl-Ester Acylhydrolase (HMR_3701)
   h2o + cholesterol-ester-9-octa => proton + chsterol c + elaidic acid  (endoplasmic reticulum)
   Genes: Lipa or Cel

40. Acyl Coenzyme A:Cholesterol O-Acyltransferase (HMR_3644)
   chsterol c + 6Z,9Z-octadecadienoyl-CoA => coenzyme a + cholesterol-ester-6,9-octa  (endoplasmic reticulum)
   Genes: Soat1 or Soat2

41. Steryl-Ester Acylhydrolase (HMR_3703)
   h2o + cholesterol-ester-6,9-octa => proton + chsterol c + linoelaidic acid (all trans c18:2)  (endoplasmic reticulum)
   Genes: Lipa or Cel

42. Acyl Coenzyme A:Cholesterol O-Acyltransferase (HMR_3645)
   chsterol c + nonadecanoyl coenzyme a => coenzyme a + cholest-5-en-3beta-yl nonadecanoate  (endoplasmic reticulum)
   Genes: Soat1 or Soat2

43. Steryl-Ester Acylhydrolase (HMR_3704)
   h2o + cholest-5-en-3beta-yl nonadecanoate => proton + chsterol c + nonadecanoic acid  (endoplasmic reticulum)
   Genes: Lipa or Cel

44. Acyl Coenzyme A:Cholesterol O-Acyltransferase (HMR_3646)
   chsterol c + arachidyl coenzyme a => coenzyme a + cholest-5-en-3beta-yl eicosanoate  (endoplasmic reticulum)
   Genes: Soat1 or Soat2

45. Steryl-Ester Acylhydrolase (HMR_3705)
   h2o + cholest-5-en-3beta-yl eicosanoate => proton + chsterol c + arachidic acid  (endoplasmic reticulum)
   Genes: Lipa or Cel

46. Acyl Coenzyme A:Cholesterol O-Acyltransferase (HMR_3647)
   chsterol c + 13z-eicosenoyl coenzyme a => coenzyme a + cholesterol-ester-13-eicose  (endoplasmic reticulum)
   Genes: Soat1 or Soat2

47. Steryl-Ester Acylhydrolase (HMR_3706)
   h2o + cholesterol-ester-13-eicose => proton + chsterol c + 13z-eicosenoic acid  (endoplasmic reticulum)
   Genes: Lipa or Cel

48. Acyl Coenzyme A:Cholesterol O-Acyltransferase (HMR_3648)
   chsterol c + 11-cis-eicosenoyl-coa => coenzyme a + cholest-5-en-3beta-yl (11z-eicosenoate)  (endoplasmic reticulum)
   Genes: Soat1 or Soat2

49. Steryl-Ester Acylhydrolase (HMR_3707)
   h2o + cholest-5-en-3beta-yl (11z-eicosenoate) => proton + chsterol c + 11-cis-eicosenoate  (endoplasmic reticulum)
   Genes: Lipa or Cel

50. Acyl Coenzyme A:Cholesterol O-Acyltransferase (HMR_3649)
   chsterol c + 9z-eicosenoyl coenzyme a => coenzyme a + cholesterol-ester-9-eicose  (endoplasmic reticulum)
   Genes: Soat1 or Soat2

51. Steryl-Ester Acylhydrolase (HMR_3708)
   h2o + cholesterol-ester-9-eicose => proton + chsterol c + 9z-eicosenoic acid  (endoplasmic reticulum)
   Genes: Lipa or Cel

52. Acyl Coenzyme A:Cholesterol O-Acyltransferase (HMR_3650)
   chsterol c + 8z,11z-eicosadienoyl coenzyme a => coenzyme a + cholesterol-ester-8,11-eico  (endoplasmic reticulum)
   Genes: Soat1 or Soat2

53. Steryl-Ester Acylhydrolase (HMR_3709)
   h2o + cholesterol-ester-8,11-eico => proton + chsterol c + 8z,11z-eicosadienoic acid  (endoplasmic reticulum)
   Genes: Lipa or Cel

54. Acyl Coenzyme A:Cholesterol O-Acyltransferase (HMR_3651)
   chsterol c + 5z,8z,11z-eicosatrienoyl coenzyme a => coenzyme a + cholesterol-ester-5,8,11-eico  (endoplasmic reticulum)
   Genes: Soat1 or Soat2

55. Steryl-Ester Acylhydrolase (HMR_3710)
   h2o + cholesterol-ester-5,8,11-eico => chsterol c + 5z,8z,11z-eicosatrienoic acid  (endoplasmic reticulum)
   Genes: Lipa or Cel

56. Acyl Coenzyme A:Cholesterol O-Acyltransferase (HMR_3652)
   chsterol c + heneicosanoyl coenzyme a => coenzyme a + cholesterol-ester-heneico  (endoplasmic reticulum)
   Genes: Soat1 or Soat2

57. Steryl-Ester Acylhydrolase (HMR_3711)
   h2o + cholesterol-ester-heneico => proton + chsterol c + heneicosanoic acid  (endoplasmic reticulum)
   Genes: Lipa or Cel

58. Acyl Coenzyme A:Cholesterol O-Acyltransferase (HMR_3653)
   chsterol c + docosanoyl coenzyme a => coenzyme a + cholest-5-en-3beta-yl docosanoate  (endoplasmic reticulum)
   Genes: Soat1 or Soat2

59. Steryl-Ester Acylhydrolase (HMR_3712)
   h2o + cholest-5-en-3beta-yl docosanoate => proton + chsterol c + docosanoic acid  (endoplasmic reticulum)
   Genes: Lipa or Cel

60. Acyl Coenzyme A:Cholesterol O-Acyltransferase (HMR_3654)
   chsterol c + Docosenoyl-CoA => coenzyme a + cholest-5-en-3b-yl (13z-docosenoate)  (endoplasmic reticulum)
   Genes: Soat1 or Soat2

61. Steryl-Ester Acylhydrolase (HMR_3713)
   h2o + cholest-5-en-3b-yl (13z-docosenoate) => proton + chsterol c + 13-docosenoate  (endoplasmic reticulum)
   Genes: Lipa or Cel

62. Acyl Coenzyme A:Cholesterol O-Acyltransferase (HMR_3655)
   chsterol c + 11z-docosenoyl coenzyme a => coenzyme a + cholesterol-ester-11-docose  (endoplasmic reticulum)
   Genes: Soat1 or Soat2

63. Steryl-Ester Acylhydrolase (HMR_3714)
   h2o + cholesterol-ester-11-docose => proton + chsterol c + 11z-docosenoic acid  (endoplasmic reticulum)
   Genes: Lipa or Cel

64. Acyl Coenzyme A:Cholesterol O-Acyltransferase (HMR_3656)
   chsterol c + tricosanoyl coenzyme a => coenzyme a + cholesterol-ester-trico  (endoplasmic reticulum)
   Genes: Soat1 or Soat2

65. Steryl-Ester Acylhydrolase (HMR_3715)
   h2o + cholesterol-ester-trico => proton + chsterol c + tricosanoic acid  (endoplasmic reticulum)
   Genes: Lipa or Cel

66. Acyl Coenzyme A:Cholesterol O-Acyltransferase (HMR_3657)
   chsterol c + Lignoceroyl coenzyme A => coenzyme a + cholesterol-ester-tetraco  (endoplasmic reticulum)
   Genes: Soat1 or Soat2

67. Steryl-Ester Acylhydrolase (HMR_3716)
   h2o + cholesterol-ester-tetraco => proton + chsterol c + lignocerate  (endoplasmic reticulum)
   Genes: Lipa or Cel

68. Acyl Coenzyme A:Cholesterol O-Acyltransferase (HMR_3658)
   chsterol c + nervonyl coenzyme a => coenzyme a + cholest-5-en-3beta-yl (15z-tetracosenoate)  (endoplasmic reticulum)
   Genes: Soat1 or Soat2

69. Steryl-Ester Acylhydrolase (HMR_3717)
   h2o + cholest-5-en-3beta-yl (15z-tetracosenoate) => proton + chsterol c + nervonic acid  (endoplasmic reticulum)
   Genes: Lipa or Cel

70. Acyl Coenzyme A:Cholesterol O-Acyltransferase (HMR_3659)
   chsterol c + hexacosanoyl coa n c260coa c47h82n7o17p3s => coenzyme a + cholesterol-ester-hexacosa  (endoplasmic reticulum)
   Genes: Soat1 or Soat2

71. Steryl-Ester Acylhydrolase (HMR_3718)
   h2o + cholesterol-ester-hexacosa => proton + chsterol c + Hexacosanoic acid  (endoplasmic reticulum)
   Genes: Lipa or Cel

72. Acyl Coenzyme A:Cholesterol O-Acyltransferase (HMR_3660)
   chsterol c + 17z-hexacosenoyl coenzyme a => coenzyme a + cholesterol-ester-hexecose  (endoplasmic reticulum)
   Genes: Soat1 or Soat2

73. Steryl-Ester Acylhydrolase (HMR_3719)
   h2o + cholesterol-ester-hexecose => proton + chsterol c + 17z-hexacosenoic acid  (endoplasmic reticulum)
   Genes: Lipa or Cel

74. Acyl Coenzyme A:Cholesterol O-Acyltransferase (HMR_3662)
   chsterol c + stearidonyl coenzyme a => coenzyme a + cholesterol-ester-6,9,12,15-octa  (endoplasmic reticulum)
   Genes: Soat1 or Soat2

75. Steryl-Ester Acylhydrolase (HMR_3721)
   h2o + cholesterol-ester-6,9,12,15-octa => proton + chsterol c + stearidonic acid c18:4, n-3  (endoplasmic reticulum)
   Genes: Lipa or Cel

76. Acyl Coenzyme A:Cholesterol O-Acyltransferase (HMR_3663)
   chsterol c + eicosatetranoyl coenzyme a => coenzyme a + cholesterol-ester-8,11,14,17-eico  (endoplasmic reticulum)
   Genes: Soat1 or Soat2

77. Steryl-Ester Acylhydrolase (HMR_3722)
   h2o + cholesterol-ester-8,11,14,17-eico => proton + chsterol c + omega-3-arachidonic acid  (endoplasmic reticulum)
   Genes: Lipa or Cel

78. Acyl Coenzyme A:Cholesterol O-Acyltransferase (HMR_3664)
   chsterol c + timnodonyl coenzyme a => coenzyme a + Cholest-5-En-3Beta-Yl (5Z,8Z,11Z,14Z,17Z-Eicosapentaenoate)  (endoplasmic reticulum)
   Genes: Soat1 or Soat2

79. Steryl-Ester Acylhydrolase (HMR_3723)
   h2o + Cholest-5-En-3Beta-Yl (5Z,8Z,11Z,14Z,17Z-Eicosapentaenoate) => proton + chsterol c + 5,8,11,14,17-eicosapentenoic acid  (endoplasmic reticulum)
   Genes: Lipa or Cel

80. Acyl Coenzyme A:Cholesterol O-Acyltransferase (HMR_3665)
   chsterol c + clupanodonyl coa => coenzyme a + cholest-5-en-3beta-yl (7z,10z,13z,16z,19z-docosapentaenoate)  (endoplasmic reticulum)
   Genes: Soat1 or Soat2

81. Steryl-Ester Acylhydrolase (HMR_3724)
   h2o + cholest-5-en-3beta-yl (7z,10z,13z,16z,19z-docosapentaenoate) => proton + chsterol c + docosapentaenoic acid  (endoplasmic reticulum)
   Genes: Lipa or Cel

82. Acyl Coenzyme A:Cholesterol O-Acyltransferase (HMR_3666)
   chsterol c + tetracosapentaenoyl coenzyme a, n-3 => coenzyme a + cholesterol-ester-9,12,15,18,21-tetra  (endoplasmic reticulum)
   Genes: Soat1 or Soat2

83. Steryl-Ester Acylhydrolase (HMR_3725)
   h2o + cholesterol-ester-9,12,15,18,21-tetra => proton + chsterol c + 9z,12z,15z,18z,21z-tetracosapentaenoic acid  (endoplasmic reticulum)
   Genes: Lipa or Cel

84. Acyl Coenzyme A:Cholesterol O-Acyltransferase (HMR_3667)
   chsterol c + tetracosahexaenoyl coenzyme a => coenzyme a + cholesterol-ester-6,9,12,15,18,21-tetra  (endoplasmic reticulum)
   Genes: Soat1 or Soat2

85. Steryl-Ester Acylhydrolase (HMR_3726)
   h2o + cholesterol-ester-6,9,12,15,18,21-tetra => proton + chsterol c + 6z,9z,12z,15z,18z,21z-tetracosahexaenoic acid  (endoplasmic reticulum)
   Genes: Lipa or Cel

86. Acyl Coenzyme A:Cholesterol O-Acyltransferase (HMR_3668)
   chsterol c + cervonyl coenzyme a => coenzyme a + Cholest-5-En-3Beta-Yl (4Z,7Z,10Z,13Z,16Z,19Z-Docosahexaenoate)  (endoplasmic reticulum)
   Genes: Soat1 or Soat2

87. Steryl-Ester Acylhydrolase (HMR_3727)
   h2o + Cholest-5-En-3Beta-Yl (4Z,7Z,10Z,13Z,16Z,19Z-Docosahexaenoate) => proton + chsterol c + cervonic acid, c22:6 n-3  (endoplasmic reticulum)
   Genes: Lipa or Cel

88. Acyl Coenzyme A:Cholesterol O-Acyltransferase (HMR_3669)
   chsterol c + 11z,14z,17z-eicosatrienoyl coenzyme a => coenzyme a + cholesterol-ester-11,14,17-eico  (endoplasmic reticulum)
   Genes: Soat1 or Soat2

89. Steryl-Ester Acylhydrolase (HMR_3728)
   h2o + cholesterol-ester-11,14,17-eico => proton + chsterol c + 11z,14z,17z-eicosatrienoic acid  (endoplasmic reticulum)
   Genes: Lipa or Cel

90. Acyl Coenzyme A:Cholesterol O-Acyltransferase (HMR_3670)
   chsterol c + 13z,16z,19z-docosatrienoyl coenzyme a => coenzyme a + cholesterol-ester-13,16,19-doco  (endoplasmic reticulum)
   Genes: Soat1 or Soat2

91. Steryl-Ester Acylhydrolase (HMR_3729)
   h2o + cholesterol-ester-13,16,19-doco => proton + chsterol c + 13z,16z,19z-docosatrienoic acid  (endoplasmic reticulum)
   Genes: Lipa or Cel

92. Acyl Coenzyme A:Cholesterol O-Acyltransferase (HMR_3675)
   chsterol c + dihomo-gamma-linolenyl coenzyme a => coenzyme a + cholest-5-en-3beta-yl (8z,11z,14z-eicosatrienoate)  (endoplasmic reticulum)
   Genes: Soat1 or Soat2

93. Steryl-Ester Acylhydrolase (HMR_3734)
   h2o + cholest-5-en-3beta-yl (8z,11z,14z-eicosatrienoate) => proton + chsterol c + dihomo-gamma-linolenic acid (n-6)  (endoplasmic reticulum)
   Genes: Lipa or Cel

94. Acyl Coenzyme A:Cholesterol O-Acyltransferase (HMR_3677)
   chsterol c + adrenyl coenzyme a => coenzyme a + cholest-5-en-3beta-yl (7z,10z,13z,16z-docosatetraenoate)  (endoplasmic reticulum)
   Genes: Soat1 or Soat2

95. Steryl-Ester Acylhydrolase (HMR_3736)
   h2o + cholest-5-en-3beta-yl (7z,10z,13z,16z-docosatetraenoate) => proton + chsterol c + adrenic acid  (endoplasmic reticulum)
   Genes: Lipa or Cel

96. Acyl Coenzyme A:Cholesterol O-Acyltransferase (HMR_3678)
   chsterol c + tetracosatetraenoyl coenzyme a => coenzyme a + cholesterol-ester-9,12,15,18-tetraco  (endoplasmic reticulum)
   Genes: Soat1 or Soat2

97. Steryl-Ester Acylhydrolase (HMR_3737)
   h2o + cholesterol-ester-9,12,15,18-tetraco => proton + chsterol c + 9z,12z,15z,18z-tetracosatetraenoic acid  (endoplasmic reticulum)
   Genes: Lipa or Cel

98. Acyl Coenzyme A:Cholesterol O-Acyltransferase (HMR_3679)
   chsterol c + tetracosapentaenoyl coenzyme a, n-6 => coenzyme a + cholesterol-ester-6,9,12,15,18-tetraco  (endoplasmic reticulum)
   Genes: Soat1 or Soat2

99. Steryl-Ester Acylhydrolase (HMR_3738)
   h2o + cholesterol-ester-6,9,12,15,18-tetraco => proton + chsterol c + 6z,9z,12z,15z,18z-tetracosapentaenoic acid  (endoplasmic reticulum)
   Genes: Lipa or Cel